One subsystem of Model Exported from COBRA Toolbox (emilpaulitz/PCM), a genome-scale metabolic model of an organism or community that the file does not name: 7 reactions and 4 genes.

1. Phosphoenolpyruvate:D-erythrose-4-phosphate C-(1-carboxyvinyl)transferase (phosphate hydrolysing, 2-carboxy-2-oxoethyl-forming), EC 2.5.1.54
   H2O, water + Phosphoenolpyruvate + Erythrose 4-phosphate => Orthophosphate + 3-Deoxy-D-arabino-heptulosonate-7-phosphate  (chloroplast)
   Genes: ATAre_2_1G30620

2. Phosphoenolpyruvate:D-erythrose-4-phosphate C-(1-carboxyvinyl)transferase (phosphate hydrolysing, 2-carboxy-2-oxoethyl-forming) (reversible), EC 2.5.1.54
   Orthophosphate + 3-Deoxy-D-arabino-heptulosonate-7-phosphate => H2O, water + Phosphoenolpyruvate + Erythrose 4-phosphate  (chloroplast)
   Genes: ATAre_2_1G30620

3. Phosphoenolpyruvate:D-erythrose-4-phosphate C-(1-carboxyvinyl)transferase (phosphate hydrolysing, 2-carboxy-2-oxoethyl-forming), EC 2.5.1.54
   H2O, water + Phosphoenolpyruvate + Erythrose 4-phosphate => Orthophosphate + 3-Deoxy-D-arabino-heptulosonate-7-phosphate  (chloroplast)
   Genes: ATAre_2_4G40350

4. Phosphoenolpyruvate:D-erythrose-4-phosphate C-(1-carboxyvinyl)transferase (phosphate hydrolysing, 2-carboxy-2-oxoethyl-forming) (reversible), EC 2.5.1.54
   Orthophosphate + 3-Deoxy-D-arabino-heptulosonate-7-phosphate => H2O, water + Phosphoenolpyruvate + Erythrose 4-phosphate  (chloroplast)
   Genes: ATAre_2_4G40350

5. Phosphoenolpyruvate:D-erythrose-4-phosphate C-(1-carboxyvinyl)transferase (phosphate hydrolysing, 2-carboxy-2-oxoethyl-forming), EC 2.5.1.54
   H2O, water + Phosphoenolpyruvate + Erythrose 4-phosphate => Orthophosphate + 3-Deoxy-D-arabino-heptulosonate-7-phosphate  (chloroplast)
   Genes: ATAre_2_4G46790

6. Phosphoenolpyruvate:D-erythrose-4-phosphate C-(1-carboxyvinyl)transferase (phosphate hydrolysing, 2-carboxy-2-oxoethyl-forming) (reversible), EC 2.5.1.54
   Orthophosphate + 3-Deoxy-D-arabino-heptulosonate-7-phosphate => H2O, water + Phosphoenolpyruvate + Erythrose 4-phosphate  (chloroplast)
   Genes: ATAre_2_4G46790

7. 2-Dehydro-3-deoxy-D-arabino-heptonate 7-phosphate phosphate-lyase (cyclyzing), EC 4.2.3.4
   3-Deoxy-D-arabino-heptulosonate-7-phosphate => Orthophosphate + 3-Dehydroquinate  (chloroplast)
   Genes: ATAre_2_5G64270

Genes: ATAre_2_1G30620, ATAre_2_4G40350, ATAre_2_4G46790, ATAre_2_5G64270

Subsystem: MetaCyc:3-dehydroquinate biosynthesis I